Shigella_dysenteriae_M131649_SEED_model (yw595/SEED): Phenylalanine and Tyrosine Branches from Chorismate
Organism: Shigella dysenteriae M131649
5 reactions and 3 genes.

reaction | equation | compartment | EC | gene rule | PMID
L-Tyrosine:2-oxoglutarate aminotransferase | 2-Oxoglutarate + L-Tyrosine <-> L-Glutamate + p-hydroxyphenylpyruvate | cytosol | 2.6.1.1, 2.6.1.9 | (peg.3065) or (peg.612) | -
L-Phenylalanine:2-oxoglutarate aminotransferase | 2-Oxoglutarate + L-Phenylalanine <-> L-Glutamate + Phenylpyruvate | cytosol | 2.6.1.1, 2.6.1.9 | (peg.3065) or (peg.612) | -
L-Aspartate:2-oxoglutarate aminotransferase | Oxaloacetate + Pretyrosine <-> L-Aspartate + Prephenate | cytosol | 2.6.1.57 | peg.612 | -
Prephenate:NADP+ oxidoreductase(decarboxylating) | NADP + Prephenate -> NADPH + CO2 + p-hydroxyphenylpyruvate | cytosol | 1.3.1.13 | peg.4845 | -
Prephenate:NAD+ oxidoreductase(decarboxylating) | NAD + Prephenate -> NADH + CO2 + p-hydroxyphenylpyruvate | cytosol | 1.3.1.43 | peg.4845 | -